blankName (saracardoso/Metabolic_Models): Propanoate metabolism
Organism: Homo sapiens
21 reactions and 45 genes.

reaction | equation | compartment | EC | gene rule | PMID
MAR00153 | ATP + CoA + propanoate → AMP + PPi + propanoyl-CoA | cytosol | 6.2.1.17, 6.2.1.1, 3.1.2.2 | ACSS3 or ACSS2 or ACSS1 | 11013297, 11013297, 10843999, 11150295, 1924964, 2009071, 7341659 Closed in the default model.
MAR04331 | AMP + H+ + propanoyl-CoA → CoA + propinol adenylate | cytosol | 6.2.1.17, 6.2.1.1 | ACSS3 or ACSS2 or ACSS1 | 10843999, 1924964, 2009071, 2884217, 7341659 Closed in the default model.
MAR08078 | H2O + OAA + propanoyl-CoA → 2-methylcitrate + CoA + H+ | cytosol | - | - | -
MAR03800 | 2-oxobutyrate + CoA + NAD+ → CO2 + NADH + propanoyl-CoA | mitochondria | 1.2.7.2 | BCKDHB and DLD and DBT and BCKDHA | 2649080, 283398, 3718468, 9381974 Closed in the default model.
MAR03212 | FAD + propanoyl-CoA → acrylyl-CoA + FADH2 | mitochondria | 1.3.99.3 | ACAD10 or ACADM or ACADS or ACAD8 or ACAD9 or ACADSB or ACAD11 | - Closed in the default model.
MAR03797 | AMP + PPi + propanoyl-CoA → ATP + CoA + propanoate | mitochondria | 6.2.1.17 | ACSS3 or ACSS2 or ACSS1 | 10843999, 11150295, 1924964, 2009071, 7341659 Closed in the default model.
MAR04460 | ATP + H+ + propanoate → PPi + propinol adenylate | mitochondria | 6.2.1.1, 6.2.1.17 | ACSS3 or ACSS2 or ACSS1 | 10843999, 1924964, 2009071, 2884217, 7341659 Closed in the default model.
Formation of 2-Methyl-3-Oxo-Valeryl Coa | 2 propanoyl-CoA ⇌ CoA + 2-Methyl-3-Oxo-Valeryl Coenzyme A | mitochondria | 2.3.1.9 | ACAT1 | -
Formation of 2-Methyl-3-Oxo-Valerate | H2O + 2-Methyl-3-Oxo-Valeryl Coenzyme A → CoA + H+ + 2-Methyl-3-Oxo-Valerate | mitochondria | - | - | -
MAR04105 | H+ + malonyl-CoA → acetyl-CoA + CO2 | cytosol | 4.1.1.9 | MLYCD | 101148, 10455107, 15003260, 4180063, 4731972, 5578610, 9869665 Closed in the default model.
MAR04106 | H+ + malonyl-CoA → acetyl-CoA + CO2 | mitochondria | 4.1.1.9 | MLYCD | 101148, 10455107, 15003260, 4180063, 4731972, 5578610, 9869665
MAR04107 | H+ + malonyl-CoA → acetyl-CoA + CO2 | peroxisome | 4.1.1.9 | MLYCD | 101148, 10455107, 15003260, 4180063, 4731972, 5578610, 9869665 Closed in the default model.
MAR04459 | ATP + H+ + propanoate → PPi + propinol adenylate | cytosol | 6.2.1.1, 6.2.1.17 | ACSS3 or ACSS2 or ACSS1 | 10843999, 1924964, 2009071, 2884217, 7341659 Closed in the default model.
MAR04464 | acetoacetate + H+ → acetone + CO2 | mitochondria | 4.1.1.4 | - | 4076528, 4624981, 963888
MAR04741 | 3-hydroxypropionyl-CoA + H2O → CoA + H+ + hydracrylate | mitochondria | 3.1.2.4 | HIBCH | 10989434, 8188708, 8824301
MAR04497 | hydracrylate + NAD+ → 3-oxopropanoate + H+ + NADH | mitochondria | 1.1.1.59 | DHCR24 | 13672942
MAR04282 | 3-oxopropanoate + CoA + NAD+ → acetyl-CoA + CO2 + NADH | mitochondria | 1.2.1.18, 1.2.1.27 | ALDH6A1 | 10989432, 1527093, 2768248, 4285894 Closed in the default model.
MAR09803 | 2 H+ + malonyl-CoA + NADPH → H2O + NADP+ + 3-oxopropionyl-CoA | mitochondria | - | - | - Closed in the default model.
MAR09804 | 3-hydroxypropionyl-CoA + NADP+ → H+ + NADPH + 3-oxopropionyl-CoA | mitochondria | 1.1.1.- | HSD17B14 or HSD3B7 or DHRS2 or HTATIP2 or RDH10 or MDH1B or RDH12 or CBR4 or CTBP1 or RDH13 or BDH2 or HSD11B1L or SDR9C7 or SDR16C5 or HSD11B2 or SDR42E2 or SDR42E1 or WWOX or AKR1C1 or ADH5 or AKR1B10 or HSD17B11 or AKR1C4 or HSD17B8 or AKR1B15 or RDH14 | - Closed in the default model.
Acetate Coenzyme A Ligase (ADP-Forming) | ATP + CoA + propanoate → ADP + Pi + propanoyl-CoA | cytosol | 6.2.1.13 | ACSS2 | 10843999 Closed in the default model.
Formation of 2-Methyl-3-Hydroxy-Valerate | H+ + NADH + 2-Methyl-3-Oxo-Valerate ⇌ NAD+ + 2-Methyl-3-Hydroxy-Valerate | cytosol | - | - | -